EMBL GEMs Mycoplasma columborale ATCC 29258: Cysteine Metabolism
Organism: Mycoplasma columborale ATCC 29258
4 reactions and 2 genes.
The model file names no subsystems; reactions are grouped by the subsystem or pathway that their identifiers have in BiGG, VMH, KEGG or MetaCyc, so a group may be only a fragment of its pathway.

1. Alanyl aminopeptidase (cys-gly), EC 3.4.13.18
   Cys-Gly + H2O → L-Cysteine + Glycine  (cytosol)
   Genes: WP_036434892.1

2. 3',5'-bisphosphate nucleotidase, EC 3.1.3.7
   H2O + Adenosine 3',5'-bisphosphate → AMP + Phosphate  (cytosol)

3. Sulfate adenyltransferase, EC 2.7.7.4
   ATP + GTP + H2O + Sulfate → Adenosine 5'-phosphosulfate + GDP + Phosphate + Diphosphate  (cytosol)
   Genes: WP_036434301.1

4. Adenylyl-sulfate kinase, EC 2.7.1.25
   Adenosine 5'-phosphosulfate + ATP → ADP + H+ + 3'-Phosphoadenylyl sulfate  (cytosol)